Path2Models BMID000000141722: Reactions with no subsystem (part 1 of 3)
Organism: Anaerococcus prevotii (strain ATCC 9321 / DSM 20548 / JCM 6508 / PC1)
374 reactions and 226 genes.

1. methanol:hydrogen-peroxide oxidoreductase (MNXR4427_i), EC 1.11.1.21, 1.11.1.6, 1.11.1.7
   2 H2O + formaldehyde ⇌ methanol + hydrogen peroxide  (intracellular)
   Genes: Apre_0546
   KEGG R00602

2. R07462 (MNXR17316_i), EC 2.7.7.73
   C15814 ⇌ C15815  (intracellular)
   Genes: Apre_1633
   KEGG R07462

3. R07465 (MNXR17319_i)
   2-iminoacetate + C15815 + L-tyrosine zwitterion ⇌ 4-methyl-5-(2-phosphonatooxyethyl)thiazole(2-)  (intracellular)
   Genes: Apre_1632
   KEGG R07465

4. R07464 (MNXR17318_i)
   4-methyl-5-(2-phosphonatooxyethyl)thiazole(2-) ⇌ C15815 + 1-deoxy-D-xylulose 5-phosphate(2-) + L-tyrosine zwitterion  (intracellular)
   Genes: Apre_1632 or Apre_0273 or Apre_1631
   KEGG R07464

5. RXN-14007
   1-methylthio-xylulose 5-phosphate: C6H11O7PS + 2 H(+) ⇌ 1-deoxy-D-xylulose 5-phosphate(2-) + methanethiol  (intracellular)

6. O-acetyl-L-homoserine:methanethiol 3-amino-3-carboxypropyltransferase (MNXR585_i), EC 2.5.1.49, 4.2.99.10
   H(+) + acetate + L-methionine zwitterion ⇌ methanethiol + O-acetyl-L-homoserine zwitterion  (intracellular)
   Genes: MetaCyc_GI6D_308_MONOMER
   KEGG R00651

7. MNXR24802_i, EC 2.8.1.10
   2-iminoacetate + 1-deoxy-D-xylulose 5-phosphate(2-) + a thiocarboxy-adenylated-[ThiS-Protein] ⇌ a ThiS sulfur-carrier protein + 2 H2O + (R,Z)- 2-(2-carboxy-4-methylthiazol-5(2H)-ylidene)ethyl phosphate  (intracellular)

8. MNXR24017_i, EC 2.7.7.73
   diphosphate(3-) + a carboxy-adenylated-[ThiS sulfur-carrier protein] ⇌ a ThiS sulfur-carrier protein + ATP  (intracellular)

9. MNXR62641_i, EC 2.5.1.3
   2 H(+) + 2-Methyl-4-amino-5-hydroxymethylpyrimidine diphosphate + (R,Z)- 2-(2-carboxy-4-methylthiazol-5(2H)-ylidene)ethyl phosphate ⇌ diphosphate(3-) + CO(2) + thiamine(1+) monophosphate(2-)  (intracellular)
   Genes: MetaCyc_GI6D_1693_MONOMER

10. MNXR62640_i, EC 2.5.1.3
   2 H(+) + 2-Methyl-4-amino-5-hydroxymethylpyrimidine diphosphate + 2-(2-carboxy-4-methylthiazol-5-yl)ethyl phosphate ⇌ diphosphate(3-) + CO(2) + thiamine(1+) monophosphate(2-)  (intracellular)
   Genes: MetaCyc_GI6D_1693_MONOMER

11. MNXR20554_i, EC 1.2.4.4
   (S)-3-methyl-2-oxovalerate + an [apo BCAA dehydrogenase E2 protein] N6-lipoyl-L-lysine ⇌ [lipoamide acyltransferase] N6-S-[2-methylbutanoyl]dihydrolipoyl-L-lysine + CO(2)  (intracellular)

12. MNXR37192_i, EC 2.3.1.168
   2-methylbutanoyl-CoA + an [apo BCAA dehydrogenase E2 protein] N6-dihydrolipoyl-L-lysine ⇌ [lipoamide acyltransferase] N6-S-[2-methylbutanoyl]dihydrolipoyl-L-lysine + CoA  (intracellular)

13. MNXR3069_i, EC 1.1.1.42
   D-threo-isocitrate(3-) + NADP(+) ⇌ CO(2) + 2-oxoglutarate + NADPH  (intracellular)
   Genes: MetaCyc_GI6D_1141_MONOMER

14. MNXR19607_i, EC 1.2.4.2
   2 H(+) + a [2-oxoglutarate dehydrogenase E2 protein] N6-lipoyl-L-lysine + 2-oxoglutarate ⇌ a [2-oxoglutarate dehydrogenase E2 protein] N6-S-succinyldihydrolipoyl-L-lysine + CO(2)  (intracellular)

15. MNXR63852_i, EC 2.3.1.61
   H(+) + a [2-oxoglutarate dehydrogenase E2 protein] N6-dihydrolipoyl-L-lysine + succinyl-CoA ⇌ CoA + a [2-oxoglutarate dehydrogenase E2 protein] N6-S-succinyldihydrolipoyl-L-lysine  (intracellular)

16. (S)-3-methyl-2-oxopentanoate:NAD+ 2-oxidoreductase (CoA-methylbutanoylating) (MNXR32040_i), EC 1.2.1.-, 1.2.1.25
   CoA + (S)-3-methyl-2-oxovalerate + NAD(+) ⇌ NADH(2-) + CO(2) + 2-methylbutanoyl-CoA  (intracellular)
   KEGG R03171

17. MNXR36760_i, EC 1.3.8.5
   an oxidized electron-transfer flavoprotein + 2-methylbutanoyl-CoA ⇌ a reduced electron-transfer flavoprotein + 2-methylbut-2-enoyl-CoA  (intracellular)

18. MNXR20180_i, EC 1.3.8.1
   crotonoyl-CoA(4-) + a reduced electron-transfer flavoprotein ⇌ an oxidized electron-transfer flavoprotein + butanoyl-CoA  (intracellular)

19. MNXR20413_i, EC 1.3.8.-
   an oxidized electron-transfer flavoprotein + glutaryl-CoA(5-) ⇌ a reduced electron-transfer flavoprotein + trans-glutaconyl-CoA  (intracellular)

20. MNXR64201_i, EC 4.2.1.17
   H2O + 2-methylbut-2-enoyl-CoA ⇌ 2-methyl-3-hydroxybutyryl-CoA  (intracellular)
   Genes: MetaCyc_GI6D_1139_MONOMER or MetaCyc_GI6D_1414_MONOMER

21. MNXR61443_i, EC 1.1.1.178
   H(+) + NADH(2-) + 2-methylacetoacetyl-CoA(4-) ⇌ 2-methyl-3-hydroxybutyryl-CoA + NAD(+)  (intracellular)
   Genes: MetaCyc_GI6D_574_MONOMER

22. 2-Propyn-1-al:NAD+ oxidoreductase (MNXR15207_i), EC 1.2.1.3
   H2O + prop-2-ynal + NAD(+) ⇌ 2 H(+) + NADH(2-) + propynoate  (intracellular)
   Genes: Apre_0503
   KEGG R02940

23. fluoroacetaldehyde:NAD+ oxidoreductase (MNXR8037_i), EC 1.2.1.69
   H2O + fluoroacetaldehyde + NAD(+) ⇌ 2 H(+) + NADH(2-) + fluoroacetate  (intracellular)
   KEGG R07156

24. MNXR37188_i, EC 1.1.1.57
   H(+) + NADH(2-) + keto-D-fructuronate ⇌ D-mannonate + NAD(+)  (intracellular)
   Genes: MetaCyc_GI6D_1667_MONOMER

25. MNXR22918_i, EC 1.8.1.4
   H(+) + NADH(2-) + an [apo BCAA dehydrogenase E2 protein] N6-lipoyl-L-lysine ⇌ an [apo BCAA dehydrogenase E2 protein] N6-dihydrolipoyl-L-lysine + NAD(+)  (intracellular)

26. MNXR19382_i, EC 2.3.1.168
   isobutyryl-CoA + an [apo BCAA dehydrogenase E2 protein] N6-dihydrolipoyl-L-lysine ⇌ an [apo BCAA dehydrogenase E2 protein] N6-S-[2-methylpropanoyl]dihydrolipoyl-L-lysine + CoA  (intracellular)

27. MNXR61463_i, EC 1.2.4.4
   H(+) + 3-methyl-2-oxobutanoate + an [apo BCAA dehydrogenase E2 protein] N6-lipoyl-L-lysine ⇌ an [apo BCAA dehydrogenase E2 protein] N6-S-[2-methylpropanoyl]dihydrolipoyl-L-lysine + CO(2)  (intracellular)

28. MNXR20389_i, EC 1.4.4.2
   glycine + a [glycine-cleavage complex H protein] N6-lipoyl-L-lysine ⇌ a [glycine-cleavage complex H protein] N6-aminomethyldihydrolipoyl-L-lysine + CO(2)  (intracellular)

29. MNXR20390_i, EC 2.1.2.10
   a [glycine-cleavage complex H protein] N6-aminomethyldihydrolipoyl-L-lysine + (6S)-5,6,7,8-tetrahydrofolate ⇌ a [glycine-cleavage complex H protein] N6-dihydrolipoyl-L-lysine + NH4(+) + (6R)-5,10-methylenetetrahydrofolate  (intracellular)

30. MNXR23378_i, EC 1.8.1.4
   H(+) + NADH(2-) + a [glycine-cleavage complex H protein] N6-lipoyl-L-lysine ⇌ a [glycine-cleavage complex H protein] N6-dihydrolipoyl-L-lysine + NAD(+)  (intracellular)

31. MNXR62045_i, EC 1.6.5.3
   5 H(+) + NADH(2-) + L-glutamine residue ⇌ 4 H(+) + an ubiquinol + NAD(+)  (intracellular)
   Genes: MetaCyc_GI6D_1127_MONOMER

32. MNXR63900_i, EC 1.1.5.3
   L-glutamine residue + sn-glycerol 3-phosphate(2-) ⇌ an ubiquinol + glycerone phosphate  (intracellular)

33. MNXR64189_i, EC 1.3.5.1
   succinate(2-) + L-glutamine residue ⇌ an ubiquinol + fumarate(2-)  (intracellular)
   Genes: MetaCyc_GI6D_142_MONOMER

34. MNXR63948_i, EC 1.3.5.2, 1.3.99.11
   (S)-dihydroorotate + L-glutamine residue ⇌ an ubiquinol + orotate  (intracellular)
   Genes: MetaCyc_GI6D_820_MONOMER

35. succinate:acceptor oxidoreductase (MNXR56677_i), EC 1.3.99.1
   AH2 + fumarate(2-) ⇌ succinate(2-) + an oxidized electron acceptor  (intracellular)
   Genes: Apre_0138 or Apre_0378 or MetaCyc_GI6D_142_MONOMER
   KEGG R00412

36. MNXR62255_i
   2 H(+) + ascorbate + an oxidized electron acceptor ⇌ AH2 + Ascorbate radical  (intracellular)

37. (R)-2-hydroxy-acid:acceptor 2-oxidoreductase (MNXR56597_i), EC 1.1.99.6
   pyruvate + AH2 ⇌ (R)-lactate + an oxidized electron acceptor  (intracellular)
   Genes: MetaCyc_GI6D_1325_MONOMER
   KEGG R00297

38. MNXR57578_i, EC 4.1.99.19
   2 H(+) + 2-iminoacetate + 5'-deoxyadenosine + L-methionine zwitterion + 4-methylphenol + an oxidized electron acceptor ⇌ S-adenosyl-L-methionine + AH2 + L-tyrosine zwitterion  (intracellular)
   Genes: MetaCyc_GI6D_1696_MONOMER

39. NADH:acceptor oxidoreductase (MNXR56309_i), EC 1.6.99.3, 1.6.99.5
   H(+) + NADH(2-) + an oxidized electron acceptor ⇌ AH2 + NAD(+)  (intracellular)
   Genes: MetaCyc_GI6D_1126_MONOMER
   KEGG R00281

40. MNXR62000_i
   pyruvate + AH2 ⇌ (S)-lactate + an oxidized electron acceptor  (intracellular)
   Genes: MetaCyc_GI6D_609_MONOMER or MetaCyc_GI6D_1105_MONOMER

41. ammonia:acceptor oxidoreductase (MNXR56715_i), EC 1.7.99.1
   AH2 + hydroxylamine ⇌ NH4(+) + H2O + an oxidized electron acceptor  (intracellular)
   Genes: MetaCyc_GI6D_246_MONOMER
   KEGG R00284

42. Cystathionine L-homocysteine-lyase (deaminating) (MNXR14767_i), EC 4.4.1.8
   H2O + cystathionine ⇌ homocysteine zwitterion + NH4(+) + pyruvate  (intracellular)
   Genes: Apre_1624
   KEGG R01285

43. R07641 (MNXR1067_i), EC 6.3.4.16, 6.3.5.5
   2 H(+) + carbamoyl phosphate(2-) + 2 ADP + phosphate ⇌ NH4(+) + 2 ATP + bicarbonate  (intracellular)
   KEGG R07641

44. MNXR6776_i, EC 4.1.1.31
   oxaloacetate + phosphate ⇌ bicarbonate + phosphoenolpyruvate  (intracellular)

45. MNXR62331_i, EC 1.2.1.27
   H(+) + NADH(2-) + bicarbonate + propanoyl-CoA ⇌ CoA + H2O + NAD(+) + (S)-methylmalonate semialdehyde  (intracellular)
   Genes: MetaCyc_GI6D_1195_MONOMER

46. RXN-14056
   (R)-methylmalonate-semialdehyde ⇌ (S)-methylmalonate semialdehyde  (intracellular)

47. MNXR22917_i, EC 1.8.1.4
   H(+) + NADH(2-) + a [2-oxoglutarate dehydrogenase E2 protein] N6-lipoyl-L-lysine ⇌ a [2-oxoglutarate dehydrogenase E2 protein] N6-dihydrolipoyl-L-lysine + NAD(+)  (intracellular)

48. MNXR4977_i, EC 1.1.1.58
   H(+) + NADH(2-) + D-tagaturonate ⇌ D-altronate + NAD(+)  (intracellular)
   Genes: MetaCyc_GI6D_1667_MONOMER

49. MNXR62429_i, EC 1.1.1.35
   H(+) + NADH(2-) + acetoacetyl-CoA ⇌ (S)-3-hydroxybutanoyl-CoA(4-) + NAD(+)  (intracellular)
   Genes: MetaCyc_GI6D_1413_MONOMER

50. MNXR61626_i, EC 1.1.1.157
   H(+) + NADPH + acetoacetyl-CoA ⇌ (S)-3-hydroxybutanoyl-CoA(4-) + NADP(+)  (intracellular)
   Genes: MetaCyc_GI6D_1413_MONOMER

51. MNXR5632_i, EC 1.1.1.-, 1.1.1.42
   H(+) + oxalatosuccinate(3-) + NADPH ⇌ D-threo-isocitrate(3-) + NADP(+)  (intracellular)

52. MNXR444_i, EC 4.2.1.3
   H2O + cis-aconitate(3-) ⇌ D-threo-isocitrate(3-)  (intracellular)
   Genes: MetaCyc_GI6D_1142_MONOMER

53. RXN-14047
   citrate ⇌ D-threo-isocitrate(3-)  (intracellular)
   Genes: MetaCyc_GI6D_1142_MONOMER

54. MNXR3068_i, EC 1.1.1.286, 1.1.1.41
   D-threo-isocitrate(3-) + NAD(+) ⇌ NADH(2-) + CO(2) + 2-oxoglutarate  (intracellular)
   Genes: MetaCyc_GI6D_1141_MONOMER

55. MNXR61625_i
   CoA + 2-oxoglutarate + NAD(+) ⇌ NADH(2-) + CO(2) + succinyl-CoA  (intracellular)

56. MNXR64187_i, EC 6.2.1.5
   ADP + phosphate + succinyl-CoA ⇌ CoA + succinate(2-) + ATP  (intracellular)

57. MNXR52112_i, EC 1.3.5.4
   succinate(2-) + a menaquinone ⇌ a menaquinol + fumarate(2-)  (intracellular)
   Genes: MetaCyc_GI6D_142_MONOMER

58. MNXR52452_i, EC 1.1.5.4
   a menaquinol + oxaloacetate ⇌ a menaquinone + (S)-malate  (intracellular)

59. MNXR63934_i, EC 1.3.5.3
   protoporphyrinogen(2-) + 3 a menaquinone ⇌ 3 a menaquinol + Protoporphyrin  (intracellular)

60. MNXR37177_i, EC 1.1.5.4
   a quinone + (S)-malate ⇌ a quinol + oxaloacetate  (intracellular)
   Genes: MetaCyc_GI6D_609_MONOMER

61. citrate oxaloacetate-lyase (forming acetate from the pro-S carboxymethyl group of citrate) (MNXR1171_i), EC 4.1.3.6
   citrate ⇌ acetate + oxaloacetate  (intracellular)
   Genes: Apre_1100
   KEGG R00362

62. O3-acetyl-L-serine:thiosulfate 2-amino-2-carboxyethyltransferase (reducing, L-cysteine-forming) (MNXR15807_i), EC 2.5.1.47, 2.5.1.49, 4.2.99.8
   H(+) + thioredoxin + trioxidosulfanidosulfate(1-) + O-acetyl-L-serine zwitterion ⇌ thioredoxin disulfide + acetate + L-cysteine zwitterion + HSO(3)(-)  (intracellular)
   Genes: Apre_0955 or Apre_0281
   KEGG R04859

63. O3-Acetyl-L-serine acetate-lyase (adding hydrogen sulfide) (MNXR15376_i), EC 2.5.1.47
   2 H(+) + acetate + L-selenocysteine zwitterion ⇌ H(+) + O-acetyl-L-serine zwitterion + hydrogen selenide  (intracellular)
   Genes: MetaCyc_GI6D_994_MONOMER
   KEGG R03601

64. MNXR62703_i
   H(+) + NADPH + glutathioselenol(1-) ⇌ NADP(+) + glutathione + hydrogen selenide  (intracellular)

65. MNXR62701_i
   H(+) + NADPH + selenodiglutathione(2-) ⇌ H(+) + NADP(+) + glutathione + glutathioselenol(1-)  (intracellular)

66. MNXR62674_i, EC 1.8.4.9
   3 H(+) + selenous acid + AMP + glutathione disulfide(2-) ⇌ 2 H(+) + adenosine 5'-phosphoselenate + 2 glutathione  (intracellular)

67. MNXR24381_i, EC 1.3.1.-
   a (1'-hydroxy-3',5'-dioxo-2'-(3''-oxobutanoyl)cyclohexyl)-3,5-dioxohexanethioate-[PKS-acp] + NADPH ⇌ a (1',5'-dihydroxy-3'-oxo-2'-(3''-oxobutanoyl)cyclohexyl)-3,5-dioxohexanethioate-[PKS-acp] + NADP(+)  (intracellular)
   Genes: MetaCyc_GI6D_476_MONOMER or MetaCyc_GI6D_575_MONOMER

68. MNXR63284_i, EC 1.1.1.36
   H(+) + NADPH + acetoacetyl-CoA ⇌ (R)-3-hydroxybutanoyl-CoA(4-) + NADP(+)  (intracellular)
   Genes: MetaCyc_GI6D_574_MONOMER

69. aldehyde:NADP+ oxidoreductase (MNXR7114_i), EC 1.2.1.4, 1.2.1.5
   H2O + aldehyde + NADP(+) ⇌ 2 H(+) + NADPH + fatty acid anion  (intracellular)
   Genes: MetaCyc_GI6D_532_MONOMER or MetaCyc_GI6D_1195_MONOMER or MetaCyc_GI6D_1286_MONOMER
   KEGG R00634

70. Acyl phosphate phosphohydrolase (MNXR6741_i), EC 3.6.1.7
   H(+) + fatty acid anion + phosphate ⇌ acyl monophosphate + H2O  (intracellular)
   Genes: MetaCyc_GI6D_1025_MONOMER
   KEGG R00539

71. MNXR63417_i, EC 3.1.2.14
   H2O + acyl-[acyl-carrier protein] ⇌ fatty acid anion + holo-[acyl-carrier protein]  (intracellular)
   Genes: MetaCyc_GI6D_295_MONOMER

72. MNXR61872_i, EC 3.5.1.14
   H2O + an N-acylated aliphatic-L-amino acid ⇌ fatty acid anion + an aliphatic L-amino acid  (intracellular)
   Genes: MetaCyc_GI6D_526_MONOMER or MetaCyc_GI6D_1099_MONOMER

73. RXN-14014
   (S)-2,3,4,5-tetrahydrodipicolinate(2-) + NADP(+) + H2O ⇌ (4S)-4-hydroxy-2,3,4,5-tetrahydro-(2S)-dipicolinate + NADPH + H(+)  (intracellular)
   Genes: MetaCyc_GI6D_1569_MONOMER

74. reduced-riboflavin:NADP+ oxidoreductase (MNXR2261_i), EC 1.5.1.30, 1.5.1.41
   2 H(+) + riboflavin + NADPH ⇌ H(+) + reduced riboflavin + NADP(+)  (intracellular)
   Genes: MetaCyc_GI6D_1742_MONOMER
   KEGG R05707

75. RXN-14023
   glycolaldehyde + H(+) + NADPH ⇌ ethylene glycol + NADP(+)  (intracellular)
   Genes: MetaCyc_GI6D_532_MONOMER or MetaCyc_GI6D_1195_MONOMER or MetaCyc_GI6D_1286_MONOMER

76. MNXR62516_i, EC 1.2.1.-
   H(+) + H(+) + apo-4'-lycopenoate + NADPH ⇌ apo-4'-lycopenal + H2O + NADP(+)  (intracellular)
   Genes: MetaCyc_GI6D_532_MONOMER or MetaCyc_GI6D_1195_MONOMER or MetaCyc_GI6D_1286_MONOMER

77. MNXR49832_i, EC 2.8.1.7
   L-cysteine zwitterion + a [ThiI sulfur-carrier protein]-L-cysteine ⇌ a [ThiI sulfur-carrier protein]-S-sulfanylcysteine + L-alanine zwitterion  (intracellular)
   Genes: MetaCyc_GI6D_392_MONOMER

78. MNXR24016_i
   a ThiI sulfur-carrier protein + AMP + a thiocarboxy-adenylated-[ThiS-Protein] ⇌ a [ThiI sulfur-carrier protein]-S-sulfanylcysteine + a carboxy-adenylated-[ThiS sulfur-carrier protein]  (intracellular)

79. MNXR24160_i, EC 2.8.1.7
   L-cysteine zwitterion + an L-cysteine desulfurase ⇌ L-alanine zwitterion + an [L-cysteine desulfurase]-S-sulfanyl-L-cysteine  (intracellular)
   Genes: MetaCyc_GI6D_392_MONOMER

80. MNXR49618_i
   an L-cysteine desulfurase + S-sulfanyl-[acceptor] ⇌ an [L-cysteine desulfurase]-S-sulfanyl-L-cysteine + a sulfur acceptor  (intracellular)
   Genes: MetaCyc_GI6D_392_MONOMER

81. MNXR62633_i, EC 2.8.1.7
   H(+) + L-cysteine zwitterion + a sulfur acceptor ⇌ L-alanine zwitterion + S-sulfanyl-[acceptor]  (intracellular)
   Genes: MetaCyc_GI6D_392_MONOMER

82. acetyl-phosphate ammonia:thioredoxin disulfide oxidoreductase(glycine-forming) (MNXR8038_i), EC 1.21.4.2
   H(+) + thioredoxin + glycine + phosphate ⇌ thioredoxin disulfide + NH4(+) + H2O + acetyl phosphate(2-)  (intracellular)
   KEGG R07226

83. MNXR21402_i
   N-acetylmuramoyl-L-alanyl-D-isoglutaminyl-N-(β-D-asparatyl)-L-lysyl-D-alanine-diphosphoundecaprenyl-N-acetylglucosamine + NH4(+) ⇌ N-acetylmuramoyl-L-alanyl-D-isoglutaminyl-N-(β-D-asparaginyl)-L-lysyl-D-alanine-diphosphoundecaprenyl-N-acetylglucosamine + H2O  (intracellular)

84. MNXR62355_i, EC 2.4.1.129
   H(+) + a peptidoglycan dimer (tetrapeptide) + Undecaprenyl diphosphate ⇌ 2 N-acetylmuramoyl-L-alanyl-D-isoglutaminyl-N-(β-D-asparaginyl)-L-lysyl-D-alanine-diphosphoundecaprenyl-N-acetylglucosamine  (intracellular)
   Genes: MetaCyc_GI6D_914_MONOMER

85. MNXR21404_i
   H(+) + N-acetylmuramoyl-L-alanyl-D-glutamyl-L-lysyl-D-alanine-diphosphoundecaprenyl-N-acetylglucosamine + NH4(+) ⇌ H(+) + N-acetylmuramoyl-L-alanyl-D-isoglutaminyl-L-lysyl-D-alanyl-diphosphoundecaprenyl-N-acetylglucosamine + H2O  (intracellular)

86. MNXR21403_i, EC 6.3.1.12
   H(+) + N-acetylmuramoyl-L-alanyl-D-isoglutaminyl-N-(β-D-asparatyl)-L-lysyl-D-alanine-diphosphoundecaprenyl-N-acetylglucosamine + ADP + phosphate ⇌ N-acetylmuramoyl-L-alanyl-D-isoglutaminyl-L-lysyl-D-alanyl-diphosphoundecaprenyl-N-acetylglucosamine + ATP + D-aspartate(1-)  (intracellular)

87. 2,3-diaminopropanoate ammonia-lyase (adding water; pyruvate-forming) (MNXR1428_i), EC 4.3.1.15
   H(+) + 3-amino-L-alanine + H2O ⇌ 2 NH4(+) + pyruvate  (intracellular)
   Genes: MetaCyc_GI6D_1498_MONOMER
   KEGG R00195

88. pyridoxal 5'-phosphate synthase (glutamine hydrolyzing) (MNXR57584_i), EC 4.3.3.6
   H(+) + pyridoxal 5'-phosphate + 4 H2O + phosphate ⇌ NH4(+) + D-glyceraldehyde 3-phosphate + D-ribose 5-phosphate  (intracellular)
   Genes: MetaCyc_GI6D_49_MONOMER
   KEGG R10088

89. pyridoxal 5'-phosphate synthase (glutamine hydrolyzing) (MNXR59040_i), EC 4.3.3.6
   H(+) + pyridoxal 5'-phosphate + 3 H2O + L-glutamate + phosphate ⇌ L-glutamine zwitterion + D-glyceraldehyde 3-phosphate + D-ribose 5-phosphate  (intracellular)
   Genes: MetaCyc_GI6D_49_MONOMER
   KEGG R10089

90. MNXR63614_i, EC 6.3.5.11
   2 H2O + 2 ATP + 2 L-glutamine zwitterion + cobyrinate ⇌ 3 H(+) + 2 ADP + 2 L-glutamate + 2 phosphate + cob(II)yrinic acid a,c diamide(4-)  (intracellular)
   Genes: MetaCyc_GI6D_1793_MONOMER

91. MNXR37110_i, EC 6.3.2.17
   ATP + an N10-formyl-tetrahydrofolate + L-glutamate ⇌ ADP + an N10-formyl-tetrahydrofolate + phosphate  (intracellular)
   Genes: MetaCyc_GI6D_1091_MONOMER

92. MNXR22733_i, EC 3.5.4.9
   5,10-methenyl-tetrahydropteroyl-[γ-Glu](n) + H2O ⇌ an N10-formyl-tetrahydrofolate  (intracellular)
   Genes: MetaCyc_GI6D_1171_MONOMER

93. MNXR22734_i, EC 6.3.4.3
   ADP + an N10-formyl-tetrahydrofolate + phosphate ⇌ a tetrahydrofolate-glutamate + ATP + formate  (intracellular)
   Genes: MetaCyc_GI6D_1151_MONOMER

94. MNXR57577_i, EC 4.1.99.17
   3 H(+) + 5'-deoxyadenosine + formate + L-methionine zwitterion + 4-amino-2-methyl-5-phosphonatomethylpyrimidine(2-) + carbon monoxide ⇌ S-adenosyl-L-methionine + 5-amino-1-(5-phosphonato-D-ribosyl)imidazol-3-ium  (intracellular)
   Genes: MetaCyc_GI6D_1154_MONOMER

95. MNXR24116_i
   H(+) + S-adenosyl-L-homocysteine + a [protein]-N5-methyl-L-glutamine ⇌ S-adenosyl-L-methionine + a [protein]-L-glutamine  (intracellular)
   Genes: MetaCyc_GI6D_787_MONOMER

96. S-adenosyl-L-methionine:fluoride adenosyltransferase (MNXR8095_i), EC 2.5.1.63
   5'-deoxy-5'-fluoroadenosine + L-methionine zwitterion ⇌ S-adenosyl-L-methionine + fluoride  (intracellular)
   KEGG R09637

97. MNXR49698_i, EC 2.1.1.-
   S-adenosyl-L-homocysteine + a methylated methyl acceptor ⇌ S-adenosyl-L-methionine + a demethylated methyl acceptor  (intracellular)

98. MNXR57541_i, EC 2.1.1.221
   H(+) + S-adenosyl-L-homocysteine + N1-methylguanine9 in tRNA ⇌ guanine9 in tRNA + S-adenosyl-L-methionine  (intracellular)
   Genes: MetaCyc_GI6D_1344_MONOMER

99. MNXR24120_i, EC 2.4.99.17
   2 H(+) + an epoxyqueuosine34 in tRNA + adenine + L-methionine zwitterion ⇌ a 7-aminomethyl-7-deazaguanosine34 in tRNA + S-adenosyl-L-methionine  (intracellular)
   Genes: MetaCyc_GI6D_945_MONOMER

100. MNXR63854_i, EC 2.4.2.29
   7-ammoniomethyl-7-deazaguanine + a guanine34 in tRNA ⇌ a 7-aminomethyl-7-deazaguanosine34 in tRNA + guanine  (intracellular)
   Genes: MetaCyc_GI6D_946_MONOMER

101. MNXR24172_i, EC 3.2.2.1
   H2O + guanosine ⇌ aldehydo-D-ribose + guanine  (intracellular)

102. MNXR6175_i, EC 3.2.2.3
   H2O + uridine ⇌ uracil + aldehydo-D-ribose  (intracellular)

103. MNXR20082_i, EC 3.2.2.7
   H2O + adenosine ⇌ adenine + aldehydo-D-ribose  (intracellular)
   Genes: MetaCyc_GI6D_336_MONOMER

104. MNXR5507_i, EC 3.2.2.-
   H2O + cytidine ⇌ aldehydo-D-ribose + cytosine  (intracellular)

105. MNXR24255_i
   beta-D-ribose ⇌ aldehydo-D-ribose  (intracellular)

106. MNXR21687_i, EC 2.4.2.1
   5'-deoxy-5'-fluoroadenosine + phosphate ⇌ 5-fluoro-5-deoxy-D-ribose-1-phosphate + adenine  (intracellular)
   Genes: MetaCyc_GI6D_1010_MONOMER

107. MNXR21688_i, EC 5.3.1.-
   5-fluoro-5-deoxy-D-ribose-1-phosphate ⇌ 5-fluoro-5-deoxy-d-ribulose-1-phosphate  (intracellular)

108. MNXR21689_i
   fluoroacetaldehyde + glycerone phosphate ⇌ 5-fluoro-5-deoxy-d-ribulose-1-phosphate  (intracellular)

109. MNXR21667_i, EC 2.4.2.1
   5'-chloro-5'-deoxyadenosine + phosphate ⇌ 5-chloro-5-deoxyribose 1-phosphate + adenine  (intracellular)
   Genes: MetaCyc_GI6D_1010_MONOMER

110. MNXR24137_i, EC 3.2.2.27
   uracil + an AP(apurinic or apyrimidinic) site created by glycosylic bond cleavage ⇌ a DNA with uracil  (intracellular)
   Genes: MetaCyc_GI6D_961_MONOMER or MetaCyc_GI6D_1223_MONOMER

111. MNXR62085_i, EC 2.4.2.29
   H(+) + queuine + a guanine34 in tRNA ⇌ guanine + queuosine at position 34 of a tRNA  (intracellular)
   Genes: MetaCyc_GI6D_946_MONOMER

112. MNXR49556_i
   an epoxyqueuosine34 in tRNA ⇌ queuosine at position 34 of a tRNA  (intracellular)

113. MNXR20781_i, EC 1.97.1.-
   S-adenosyl-L-methionine + an inactive ribonucleoside triphosphate reductase ⇌ an active ribonucleoside triphosphate reductase + 5'-deoxyadenosine + L-methionine zwitterion  (intracellular)
   Genes: MetaCyc_GI6D_1040_MONOMER

114. MNXR61474_i, EC 1.8.4.12
   thioredoxin + a protein-L-methionine-(R)-S-oxide ⇌ thioredoxin disulfide + H2O + L-methionine zwitterion  (intracellular)
   Genes: MetaCyc_GI6D_586_MONOMER or MetaCyc_GI6D_1568_MONOMER

115. MNXR63596_i, EC 1.8.4.11
   thioredoxin + a protein-L-methionine-(S)-S-oxide ⇌ thioredoxin disulfide + H2O + L-methionine zwitterion  (intracellular)
   Genes: MetaCyc_GI6D_586_MONOMER

116. MNXR61744_i, EC 3.4.11.18
   H2O + a protein with N-terminal methionine ⇌ L-methionine zwitterion + a peptide  (intracellular)
   Genes: MetaCyc_GI6D_1088_MONOMER

117. L-methionine:thioredoxin-disulfide S-oxidoreductase [L-methionine (R)-S-oxide-forming] (MNXR3501_i), EC 1.8.4.14
   thioredoxin + L-methionine (R)-S-oxide zwitterion ⇌ thioredoxin disulfide + H2O + L-methionine zwitterion  (intracellular)
   Genes: MetaCyc_GI6D_1568_MONOMER
   KEGG R07608

118. 2'-Deoxyribonucleoside diphosphate:oxidized-thioredoxin 2'-oxidoreductase (MNXR7457_i), EC 1.17.4.1
   thioredoxin + ribonucleoside diphosphate ⇌ thioredoxin disulfide + H2O + 2'-deoxyribonucleoside diphosphate  (intracellular)
   Genes: MetaCyc_GI6D_1761_MONOMER or MetaCyc_GI6D_1765_MONOMER
   KEGG R04294

119. 2'-Deoxyribonucleoside triphosphate:oxydized-thioredoxin 2'-oxidoreductase (MNXR7456_i), EC 1.17.4.2
   thioredoxin + ribonucleoside triphosphate ⇌ thioredoxin disulfide + H2O + 2'-deoxyribonucleoside triphosphate  (intracellular)
   Genes: MetaCyc_GI6D_1041_MONOMER
   KEGG R04315

120. Deoxynucleoside triphosphate:DNA deoxynucleotidyltransferase (MNXR59141_i), EC 2.7.7.31, 2.7.7.49, 2.7.7.7
   2'-deoxyribonucleoside triphosphate + DNA ⇌ diphosphate(3-) + DNA  (intracellular)
   Genes: MetaCyc_GI6D_1890_MONOMER or MetaCyc_GI6D_1227_MONOMER or MetaCyc_GI6D_2_MONOMER or MetaCyc_GI6D_251_MONOMER or MetaCyc_GI6D_631_MONOMER or MetaCyc_GI6D_652_MONOMER or MetaCyc_GI6D_709_MONOMER or MetaCyc_GI6D_827_MONOMER or MetaCyc_GI6D_1376_MONOMER
   KEGG R00379